Propanoate metabolism in Eisenbergiella tayi (metagenomic species pangenome msp_0014)
Subsystem of Gut microbiome atlas model msp_0014, a genome-scale metabolic model of Eisenbergiella tayi (metagenomic species pangenome msp_0014). It holds 13 reactions.
The model file names no subsystems; reactions are grouped by the subsystem or pathway that their identifiers have in BiGG, VMH, KEGG or MetaCyc, so a group may be only a fragment of its pathway.

1. 3-Oxopropanoate:NADP+ oxidoreductase (decarboxylating, (rxn00532), EC 1.2.1.18
   NADP + CoA + 3-Oxopropanoate → NADPH + H+ + Malonyl-CoA  (cytosol)

2. Propinol adenylate:CoA ligase (AMP-forming) (rxn00675), EC 6.2.1.1, 6.2.1.17
   CoA + Propionyladenylate → AMP + Propionyl-CoA  (cytosol)

3. acetyl-CoA:phosphate acetyltransferase (rxn00670), EC 2.3.1.8
   Phosphate + H+ + Propionyl-CoA ⇌ CoA + Propionyl phosphate  (cytosol)

4. ATP:acetate phosphotransferase (rxn00985), EC 2.7.2.1, 2.7.2.15
   ADP + Propionyl phosphate → ATP + H+ + Propionate  (cytosol)

5. Propanoyl-CoA:(acceptor) 2,3-oxidoreductase (rxn06691), EC 1.3.99.3
   Propionyl-CoA + Electron-transferring flavoprotein ⇌ Acrylyl-CoA + Reduced electron-transferring flavoprotein  (cytosol)

6. 2-Hydroxybutyrate:NAD+ oxidoreductase (rxn00741), EC 1.1.1.27
   NADH + H+ + 2-Oxobutyrate → NAD + 2-Hydroxybutyrate  (cytosol)

7. Glycerone-phosphate phospho-lyase (rxn00748), EC 4.2.3.3
   Glycerone-phosphate → Phosphate + H+ + 2-Oxopropanal  (cytosol)

8. Propanoate:CoA ligase (AMP-forming) (rxn00986), EC 6.2.1.1, 6.2.1.17
   PPi + Propionyladenylate → ATP + H+ + Propionate  (cytosol)

9. Acetoacetyl-CoA:acetate CoA-transferase (rxn00990), EC 2.8.3.8
   Acetate + Acetoacetyl-CoA ⇌ Acetyl-CoA + Acetoacetate  (cytosol)

10. Propane-1,2-diol:NAD+ oxidoreductase (rxn01615), EC 1.1.1.77
   NADH + H+ + L-Lactaldehyde → NAD + 1,2-Propanediol  (cytosol)

11. Propane-1,3-diol:NAD+ 1-oxidoreductase (rxn01710), EC 1.1.1.202
   NADH + H+ + Propanal → NAD + Optal  (cytosol)

12. 3-Oxopropanoate:NAD+ oxidoreductase (decarboxylating, (rxn02424), EC 1.2.1.18
   NAD + CoA + 3-Oxo-2-methylpropanoate → NADH + H+ + L-methylmalonyl-CoA  (cytosol)

13. Acetyl-CoA:formate C-acetyltransferase (rxn04794), EC 2.3.1.54
   CoA + 2-Oxobutyrate → Formate + Propionyl-CoA  (cytosol)